Transport reactions in Homo sapiens (part 10 of 21)
Subsystem of blankName (saracardoso/Metabolic_Models), a genome-scale metabolic model of Homo sapiens. It holds 4034 reactions and 586 genes.

1529. MAR00312
   behenic acid [extracellular] → behenic acid [cytosol]
   Genes: SLC27A6 or FABP3 or SLC27A1 or CD36 or SLC27A3 or FABP2 or FABP1 or FABP7 or FABP5 or SLC27A4 or FABP6 or FABP4 or FABP12 or FABP9

1530. MAR00317
   ATP [cytosol] + behenic acid [cytosol] + H2O [cytosol] → ADP [cytosol] + behenic acid [extracellular] + H+ [cytosol] + Pi [cytosol]
   Genes: ABCA1

1531. MAR00340
   cerotic acid [extracellular] → cerotic acid [cytosol]
   Genes: SLC27A6 or FABP3 or SLC27A1 or CD36 or SLC27A3 or FABP2 or FABP1 or FABP7 or FABP5 or SLC27A4 or FABP6 or FABP4 or FABP12 or FABP9

1532. MAR00343
   ATP [cytosol] + cerotic acid [cytosol] + H2O [cytosol] → ADP [cytosol] + cerotic acid [extracellular] + H+ [cytosol] + Pi [cytosol]
   Genes: ABCA1

1533. MAR00322
   cis-cetoleic acid [extracellular] → cis-cetoleic acid [cytosol]
   Genes: SLC27A6 or FABP3 or SLC27A1 or CD36 or SLC27A3 or FABP2 or FABP1 or FABP7 or FABP5 or SLC27A4 or FABP6 or FABP4 or FABP12 or FABP9

1534. MAR00325
   ATP [cytosol] + cis-cetoleic acid [cytosol] + H2O [cytosol] → ADP [cytosol] + cis-cetoleic acid [extracellular] + H+ [cytosol] + Pi [cytosol]
   Genes: ABCA1

1535. MAR00318
   cis-erucic acid [extracellular] → cis-erucic acid [cytosol]
   Genes: SLC27A6 or FABP3 or SLC27A1 or CD36 or SLC27A3 or FABP2 or FABP1 or FABP7 or FABP5 or SLC27A4 or FABP6 or FABP4 or FABP12 or FABP9

1536. MAR00321
   ATP [cytosol] + cis-erucic acid [cytosol] + H2O [cytosol] → ADP [cytosol] + cis-erucic acid [extracellular] + H+ [cytosol] + Pi [cytosol]
   Genes: ABCA1

1537. MAR00292
   cis-gondoic acid [extracellular] → cis-gondoic acid [cytosol]
   Genes: SLC27A6 or FABP3 or SLC27A1 or CD36 or SLC27A3 or FABP2 or FABP1 or FABP7 or FABP5 or SLC27A4 or FABP6 or FABP4 or FABP12 or FABP9

1538. MAR00295
   ATP [cytosol] + cis-gondoic acid [cytosol] + H2O [cytosol] → ADP [cytosol] + cis-gondoic acid [extracellular] + H+ [cytosol] + Pi [cytosol]
   Genes: ABCA1

1539. Transport of 11-Cis-Eicosenoate, Active (MAR11577)
   ATP [cytosol] + cis-gondoic acid [extracellular] + H2O [cytosol] → ADP [cytosol] + cis-gondoic acid [cytosol] + H+ [cytosol] + Pi [cytosol]
   Genes: SLC27A5 or SLC27A6 or SLC27A1 or SLC27A2 or SLC27A3 or SLC27A4
   Evidence: PMID 16868315, 17901542, 16357361, 17495600 Closed in the default model.

1540. MAR00258
   cis-vaccenic acid [extracellular] → cis-vaccenic acid [cytosol]
   Genes: SLC27A6 or FABP3 or SLC27A1 or CD36 or SLC27A3 or FABP2 or FABP1 or FABP7 or FABP5 or SLC27A4 or FABP6 or FABP4 or FABP12 or FABP9 Closed in the default model.

1541. MAR00261
   ATP [cytosol] + cis-vaccenic acid [cytosol] + H2O [cytosol] → ADP [cytosol] + cis-vaccenic acid [extracellular] + H+ [cytosol] + Pi [cytosol]
   Genes: ABCA1

1542. MAR00376
   DHA [extracellular] → DHA [cytosol]
   Genes: SLC27A6 or FABP3 or SLC27A1 or CD36 or SLC27A3 or FABP2 or FABP1 or FABP7 or FABP5 or SLC27A4 or FABP6 or FABP4 or FABP12 or FABP9

1543. MAR00379
   ATP [cytosol] + DHA [cytosol] + H2O [cytosol] → ADP [cytosol] + DHA [extracellular] + H+ [cytosol] + Pi [cytosol]
   Genes: ABCA1

1544. MAR08945, EC 6.2.1.-
   DHA [extracellular] + Na+ [extracellular] → DHA [cytosol] + Na+ [cytosol]
   Genes: SLC27A6 or SLC27A1 or SLC27A3 or SLC27A4 Closed in the default model.

1545. MAR00364
   DPA [extracellular] → DPA [cytosol]
   Genes: SLC27A6 or FABP3 or SLC27A1 or CD36 or SLC27A3 or FABP2 or FABP1 or FABP7 or FABP5 or SLC27A4 or FABP6 or FABP4 or FABP12 or FABP9

1546. MAR00367
   ATP [cytosol] + DPA [cytosol] + H2O [cytosol] → ADP [cytosol] + DPA [extracellular] + H+ [cytosol] + Pi [cytosol]
   Genes: ABCA1

1547. MAR00282
   eicosanoate [extracellular] → eicosanoate [cytosol]
   Genes: SLC27A6 or FABP3 or SLC27A1 or CD36 or SLC27A3 or FABP2 or FABP1 or FABP7 or FABP5 or SLC27A4 or FABP6 or FABP4 or FABP12 or FABP9

1548. MAR00287
   ATP [cytosol] + eicosanoate [cytosol] + H2O [cytosol] → ADP [cytosol] + eicosanoate [extracellular] + H+ [cytosol] + Pi [cytosol]
   Genes: ABCA1

1549. MAR08942, EC 6.2.1.-
   eicosanoate [extracellular] + Na+ [extracellular] → eicosanoate [cytosol] + Na+ [cytosol]
   Genes: SLC27A6 or SLC27A1 or SLC27A3 or SLC27A4 Closed in the default model.

1550. Uptake of Arachidate (MAR07807)
   ATP [cytosol] + CoA [cytosol] + eicosanoate [extracellular] → AMP [cytosol] + eicosanoyl-CoA [cytosol] + PPi [cytosol]
   Evidence: PMID 10518211, 20086080, 12856180, 26635907

1551. Fatty Acid Intracellular Transport (MAR00075)
   eicosanoyl-CoA [cytosol] ⇌ eicosanoyl-CoA [peroxisome]

1552. MAR00266
   elaidate [extracellular] → elaidate [cytosol]
   Genes: SLC27A6 or FABP3 or SLC27A1 or CD36 or SLC27A3 or FABP2 or FABP1 or FABP7 or FABP5 or SLC27A4 or FABP6 or FABP4 or FABP12 or FABP9
   Evidence: PMID 12856180, 12883891, 11023036, 1554704, 18021224, 4553030, 793184, 8725559, 8781017, 12739169 Closed in the default model.

1553. MAR00269
   ATP [cytosol] + elaidate [cytosol] + H2O [cytosol] → ADP [cytosol] + elaidate [extracellular] + H+ [cytosol] + Pi [cytosol]
   Genes: ABCA1
   Evidence: PMID 16858612

1554. MAR00360
   EPA [extracellular] → EPA [cytosol]
   Genes: SLC27A6 or FABP3 or SLC27A1 or CD36 or SLC27A3 or FABP2 or FABP1 or FABP7 or FABP5 or SLC27A4 or FABP6 or FABP4 or FABP12 or FABP9

1555. MAR00363
   ATP [cytosol] + EPA [cytosol] + H2O [cytosol] → ADP [cytosol] + EPA [extracellular] + H+ [cytosol] + Pi [cytosol]
   Genes: ABCA1

1556. MAR02575
   EPA [cytosol] ⇌ EPA [peroxisome]

1557. MAR02564
   EPA [cytosol] ⇌ EPA [nucleus]

1558. MAR02585, EC 1.14.99.1
   EPA + H+ + NADPH + O2 → (18R)-HEPE + H2O + NADP+  (cytosol)
   Genes: PTGS2 or PTGS1

1559. Transport (ATP-Dependent) into Extracellular Space (MAR11792), EC 3.6.3.44
   (18R)-HEPE [cytosol] + ATP [cytosol] + H2O [cytosol] → ADP [cytosol] + H+ [cytosol] + Pi [cytosol] + (18R)-HEPE [extracellular]
   Genes: ABCC1 or ABCC4
   Evidence: PMID 18353444, 23945567

1560. MAR02569
   EPA [cytosol] ⇌ EPA [endoplasmic reticulum]

1561. MAR00308
   henicosanoic acid [extracellular] → henicosanoic acid [cytosol]
   Genes: SLC27A6 or FABP3 or SLC27A1 or CD36 or SLC27A3 or FABP2 or FABP1 or FABP7 or FABP5 or SLC27A4 or FABP6 or FABP4 or FABP12 or FABP9

1562. MAR00311
   ATP [cytosol] + H2O [cytosol] + henicosanoic acid [cytosol] → ADP [cytosol] + H+ [cytosol] + henicosanoic acid [extracellular] + Pi [cytosol]
   Genes: ABCA1

1563. MAR00187
   lauric acid [extracellular] → lauric acid [cytosol]
   Genes: SLC27A6 or FABP3 or SLC27A1 or CD36 or SLC27A3 or FABP2 or FABP1 or FABP7 or FABP5 or SLC27A4 or FABP6 or FABP4 or FABP12 or FABP9
   Evidence: PMID 12856180, 12883891, 11023036, 1554704, 18021224, 4553030, 793184, 8725559, 8781017, 12739169 Closed in the default model.

1564. MAR00190
   ATP [cytosol] + H2O [cytosol] + lauric acid [cytosol] → ADP [cytosol] + H+ [cytosol] + lauric acid [extracellular] + Pi [cytosol]
   Genes: CA12 or CA2 or CA9 or CA14 or CA6 or CA1 or NAE1 or CA3 or ABCA1 or AP1G1 or CA4 or CA7 or CA5B or CA5A or CA8 or CA13
   Evidence: PMID 16858612

1565. MAR00330
   lignocerate [extracellular] → lignocerate [cytosol]
   Genes: SLC27A6 or FABP3 or SLC27A1 or CD36 or SLC27A3 or FABP2 or FABP1 or FABP7 or FABP5 or SLC27A4 or FABP6 or FABP4 or FABP12 or FABP9
   Evidence: PMID 12856180, 12883891, 11023036, 1554704, 18021224, 4553030, 793184, 8725559, 8781017, 12739169

1566. MAR00335
   ATP [cytosol] + H2O [cytosol] + lignocerate [cytosol] → ADP [cytosol] + H+ [cytosol] + lignocerate [extracellular] + Pi [cytosol]
   Genes: ABCA1
   Evidence: PMID 16858612

1567. MAR08946, EC 6.2.1.-
   lignocerate [extracellular] + Na+ [extracellular] → lignocerate [cytosol] + Na+ [cytosol]
   Genes: SLC27A6 or SLC27A1 or SLC27A3 or SLC27A4 Closed in the default model.

1568. Lignocerate Transport by FATP (MAR09894)
   ATP [cytosol] + CoA [cytosol] + lignocerate [extracellular] → AMP [cytosol] + PPi [cytosol] + tetracosanoyl-CoA [cytosol]
   Genes: SLC27A1 or SLC27A2

1569. MAR03019
   tetracosanoyl-CoA [cytosol] ⇌ tetracosanoyl-CoA [peroxisome]
   Genes: ABCD1

1570. Transport of Lignocericyl Coenzyme A from Cytosol to Peroxisome. (MAR06596)
   ATP [cytosol] + H2O [cytosol] + tetracosanoyl-CoA [cytosol] → ADP [cytosol] + H+ [cytosol] + Pi [cytosol] + tetracosanoyl-CoA [peroxisome]
   Genes: ABCD1 and ABCD2
   Evidence: PMID 17039367, 11248239, 18854420

1571. MAR00396
   linoleate [extracellular] → linoleate [cytosol]
   Genes: SLC27A6 or FABP3 or SLC27A1 or CD36 or SLC27A3 or FABP2 or FABP1 or FABP7 or FABP5 or SLC27A4 or FABP6 or FABP4 or FABP12 or FABP9
   Evidence: PMID 12883891, 12856180, 11023036, 1554704, 18021224, 4553030, 793184, 8725559, 8781017, 12739169

1572. MAR00399
   ATP [cytosol] + H2O [cytosol] + linoleate [cytosol] → ADP [cytosol] + H+ [cytosol] + linoleate [extracellular] + Pi [cytosol]
   Genes: ABCA1
   Evidence: PMID 16858612

1573. Uptake of Linoleic Acid (MAR07152)
   ATP [cytosol] + CoA [cytosol] + linoleate [extracellular] → AMP [cytosol] + linoleoyl-CoA [cytosol] + PPi [cytosol]
   Genes: SLC27A4
   Evidence: PMID 10518211, 20086080, 12856180, 26635907 Closed in the default model.

1574. MAR03013
   ATP [cytosol] + H2O [cytosol] + linoleoyl-CoA [cytosol] → ADP [cytosol] + H+ [cytosol] + linoleoyl-CoA [peroxisome] + Pi [cytosol]
   Genes: IDH3G or PDZD4 or ABCD1 or SLC6A8 or PNCK or DUSP9 or SSR4 or SRPK3 or BCAP31 or PLXNB3 or L1CAM
   Evidence: PMID 18619829

1575. Transport Reaction (MAR02331), EC 2.3.1.15
   linoleoyl-CoA [cytosol] → linoleoyl-CoA [endoplasmic reticulum]
   Evidence: PMID 17466261 Closed in the default model.

1576. MAR00236
   margaric acid [extracellular] → margaric acid [cytosol]
   Genes: SLC27A6 or FABP3 or SLC27A1 or CD36 or SLC27A3 or FABP2 or FABP1 or FABP7 or FABP5 or SLC27A4 or FABP6 or FABP4 or FABP12 or FABP9

1577. MAR00239
   ATP [cytosol] + H2O [cytosol] + margaric acid [cytosol] → ADP [cytosol] + H+ [cytosol] + margaric acid [extracellular] + Pi [cytosol]
   Genes: ABCA1

1578. MAR00304
   mead acid [extracellular] → mead acid [cytosol]
   Genes: SLC27A6 or FABP3 or SLC27A1 or CD36 or SLC27A3 or FABP2 or FABP1 or FABP7 or FABP5 or SLC27A4 or FABP6 or FABP4 or FABP12 or FABP9

1579. MAR00307
   ATP [cytosol] + H2O [cytosol] + mead acid [cytosol] → ADP [cytosol] + H+ [cytosol] + mead acid [extracellular] + Pi [cytosol]
   Genes: ABCA1

1580. MAR00195
   myristic acid [extracellular] → myristic acid [cytosol]
   Genes: SLC27A6 or FABP3 or SLC27A1 or CD36 or SLC27A3 or FABP2 or FABP1 or FABP7 or FABP5 or SLC27A4 or FABP6 or FABP4 or FABP12 or FABP9
   Evidence: PMID 12856180, 12883891, 11023036, 1554704, 18021224, 4553030, 793184, 8725559, 8781017, 12739169 Closed in the default model.

1581. MAR00198
   ATP [cytosol] + H2O [cytosol] + myristic acid [cytosol] → ADP [cytosol] + H+ [cytosol] + myristic acid [extracellular] + Pi [cytosol]
   Genes: ABCA1
   Evidence: PMID 16858612

1582. Uptake of Hexadecanoate (MAR08996)
   ATP [cytosol] + CoA [cytosol] + myristic acid [extracellular] → AMP [cytosol] + myristoyl-CoA [cytosol] + PPi [cytosol]
   Evidence: PMID 10518211, 20086080, 12856180, 26635907

1583. MAR00017
   SMCFA-blood-pool → 0.125 butyrate + 0.125 decanoic acid + 0.125 heptylic acid + 0.125 hexanoic acid + 0.125 nonanoic acid + 0.125 octanoic acid + 0.125 undecylic acid + 0.125 valeric acid  (extracellular) Closed in the default model.

1584. MAR00179
   decanoic acid [extracellular] ⇌ decanoic acid [cytosol]
   Genes: SLC27A6 or FABP3 or SLC27A1 or CD36 or SLC27A3 or FABP2 or FABP1 or FABP7 or FABP5 or SLC27A4 or FABP6 or FABP4 or FABP12 or FABP9
   Evidence: PMID 12856180, 12883891, 11023036, 1554704, 18021224, 4553030, 793184, 8725559, 8781017, 12739169

1585. ATP-Binding Cassette (ABC) Tcdb:3.A.1.211.1 (MAR02386), EC 1.3.1.27
   ATP [cytosol] + decanoic acid [cytosol] + H2O [cytosol] → ADP [cytosol] + decanoic acid [extracellular] + H+ [cytosol] + Pi [cytosol]
   Genes: ABCA1
   Evidence: PMID 16858612

1586. MAR00170
   heptylic acid [extracellular] → heptylic acid [cytosol]
   Genes: SLC27A6 or FABP3 or SLC27A1 or CD36 or SLC27A3 or FABP2 or FABP1 or FABP7 or FABP5 or SLC27A4 or FABP6 or FABP4 or FABP12 or FABP9 Closed in the default model.

1587. MAR00167
   hexanoic acid [extracellular] ⇌ hexanoic acid [cytosol]
   Genes: SLC27A6 or FABP3 or SLC27A1 or CD36 or SLC27A3 or FABP2 or FABP1 or FABP7 or FABP5 or SLC27A4 or FABP6 or FABP4 or FABP12 or FABP9

1588. MAR00176
   nonanoic acid [extracellular] ⇌ nonanoic acid [cytosol]
   Genes: SLC27A6 or FABP3 or SLC27A1 or CD36 or SLC27A3 or FABP2 or FABP1 or FABP7 or FABP5 or SLC27A4 or FABP6 or FABP4 or FABP12 or FABP9

1589. MAR00173
   octanoic acid [extracellular] ⇌ octanoic acid [cytosol]
   Genes: SLC27A6 or FABP3 or SLC27A1 or CD36 or SLC27A3 or FABP2 or FABP1 or FABP7 or FABP5 or SLC27A4 or FABP6 or FABP4 or FABP12 or FABP9

1590. MAR00183
   undecylic acid [extracellular] → undecylic acid [cytosol]
   Genes: SLC27A6 or FABP3 or SLC27A1 or CD36 or SLC27A3 or FABP2 or FABP1 or FABP7 or FABP5 or SLC27A4 or FABP6 or FABP4 or FABP12 or FABP9 Closed in the default model.

1591. MAR00164
   valeric acid [extracellular] ⇌ valeric acid [cytosol]
   Genes: SLC27A6 or FABP3 or SLC27A1 or CD36 or SLC27A3 or FABP2 or FABP1 or FABP7 or FABP5 or SLC27A4 or FABP6 or FABP4 or FABP12 or FABP9

1592. MAR00440
   phytanic acid [extracellular] → phytanic acid [cytosol]

1593. MAR03478
   phytanic acid [cytosol] → phytanic acid [peroxisome]

1594. MAR00470
   ATP [cytosol] + bile-PC pool [cytosol] + H2O [cytosol] → ADP [cytosol] + bile-PC pool [extracellular] + H+ [cytosol] + Pi [cytosol]
   Genes: ABCB4
   Evidence: PMID 12663868, 16622704, 17404808

1595. MAR00770
   glucosylceramide pool [cytosol] ⇌ glucosylceramide pool [extracellular]
   Genes: GLTP

1596. Endocytosis of Glucosylceramide (MAR12055)
   ATP [Golgi apparatus] + glucosylceramide pool [extracellular] + H2O [Golgi apparatus] → ADP [Golgi apparatus] + glucosylceramide pool [Golgi apparatus] + H+ [Golgi apparatus] + Pi [Golgi apparatus] Closed in the default model.

1597. MAR08146
   glucosylceramide pool [cytosol] ⇌ glucosylceramide pool [Golgi apparatus]
   Genes: CERT1

1598. Vesicle Transport of Glucosylceramide from Golgi to Extracellular (MAR12054)
   glucosylceramide pool [Golgi apparatus] → glucosylceramide pool [extracellular] Closed in the default model.

1599. Endocytosis of Glucosylceramide (MAR12056)
   ATP [lysosome] + glucosylceramide pool [extracellular] + H2O [lysosome] → ADP [lysosome] + glucosylceramide pool [lysosome] + H+ [lysosome] + Pi [lysosome] Closed in the default model.

1600. MAR00769
   glucosylceramide pool [cytosol] ⇌ glucosylceramide pool [lysosome]

1601. MAR00782
   sphingosine-1-phosphate [cytosol] ⇌ sphingosine-1-phosphate [extracellular]

1602. MAR03858
   D-lactate [extracellular] + H+ [extracellular] → D-lactate [cytosol] + H+ [cytosol]
   Genes: SLC16A8 or SLC16A6 or SLC16A7 or SLC16A3 or SLC16A1 or SLC16A4 or SLC16A5

1603. MAR08513
   D-lactate [cytosol] + H+ [cytosol] ⇌ D-lactate [mitochondria] + H+ [mitochondria]
   Genes: SLC16A1

1604. MAR03959
   O2- [cytosol] → O2- [extracellular] Closed in the default model.

1605. MAR03964
   ATP + H2O → ADP + H+ + Pi  (cytosol) Closed in the default model.

1606. MAR04062
   pyridoxal [cytosol] ⇌ pyridoxal [extracellular]
   Evidence: PMID 14977409, 4469603

1607. MAR04063
   pyridoxal-phosphate [cytosol] ⇌ pyridoxal-phosphate [extracellular]
   Evidence: PMID 14977409

1608. MAR04249
   xanthurenate [cytosol] ⇌ xanthurenate [extracellular]
   Evidence: PMID 18124509, 6027578

1609. MAR04432
   methylimidazoleacetic acid [cytosol] ⇌ methylimidazoleacetic acid [extracellular]

1610. MAR04847
   adenine [cytosol] → adenine [extracellular]
   Genes: SLC29A2
   Evidence: PMID 12838422, 168203, 3728675, 8438778, 12006583, 14747464, 16595656, 17187757, 17279066, 6778226, 7479738, 7419607, 1260500 Closed in the default model.

1611. MAR04848
   hypoxanthine [cytosol] ⇌ hypoxanthine [extracellular]
   Genes: SLC29A2
   Evidence: PMID 12838422, 168203, 3728675, 8438778, 12006583, 14747464, 16595656, 17187757, 17279066, 6778226, 7479738, 7419607, 1260500

1612. MAR04873
   NH3 [cytosol] ⇌ NH3 [extracellular]
   Genes: RHAG
   Evidence: PMID 3888072

1613. MAR04882
   uracil [cytosol] ⇌ uracil [extracellular]
   Genes: SLC29A2
   Evidence: PMID 12838422, 168203, 3728675, 8438778, 12006583, 14747464, 16595656, 17187757, 17279066, 6778226, 7479738, 7419607, 1260500

1614. MAR04885
   H2O [cytosol] ⇌ H2O [extracellular]
   Genes: AQP6 or SLC5A1 or AQP8 or AQP10 or AQP5 or AQP7 or AQP3 or AQP2 or AQP4 or AQP1 or AQP7B
   Evidence: PMID 3888072, 4684694

1615. MAR04896
   O2 [cytosol] ⇌ O2 [extracellular]

1616. MAR04910
   3 Na+ [extracellular] + Pi [extracellular] → 3 Na+ [cytosol] + Pi [cytosol]
   Genes: SLC17A2 or SLC17A3 or SLC17A1 or SLC34A1 or SLC17A4 or SLC34A2
   Evidence: PMID 12750889, 12759754, 12806205, 12811560 Closed in the default model.

1617. MAR04911
   3 Na+ [extracellular] + 2 Pi [extracellular] → 3 Na+ [cytosol] + 2 Pi [cytosol]
   Genes: SLC20A1 or SLC20A2 Closed in the default model.

1618. MAR04912
   2 Na+ [extracellular] + Pi [extracellular] → 2 Na+ [cytosol] + Pi [cytosol]
   Genes: SLC20A1 or SLC20A2 or SLC34A3 Closed in the default model.

1619. MAR04919
   CO2 [cytosol] ⇌ CO2 [extracellular]
   Evidence: PMID 3888072, 911815

1620. MAR04938
   3 Na+ [extracellular] + succinate [extracellular] → 3 Na+ [cytosol] + succinate [cytosol]
   Genes: SLC13A3
   Evidence: PMID 12739168, 12915942 Closed in the default model.

1621. MAR04939
   2 Na+ [extracellular] + succinate [extracellular] → 2 Na+ [cytosol] + succinate [cytosol]
   Genes: SLC13A2 Closed in the default model.

1622. MAR04947
   UTP [cytosol] ⇌ UTP [extracellular]
   Evidence: PMID 179827, 9305892

1623. MAR04948
   acetaldehyde [cytosol] ⇌ acetaldehyde [extracellular]

1624. MAR04949
   urea [cytosol] ⇌ urea [extracellular]
   Genes: AQP9 or SLC14A2 or SLC14A1
   Evidence: PMID 10505683, 10747366, 11546670, 12571750, 12856182, 8514890, 9124577

1625. MAR04969
   nicotinamide [cytosol] ⇌ nicotinamide [extracellular]
   Evidence: PMID 17928533

1626. MAR04980
   thymine [cytosol] → thymine [extracellular]
   Genes: SLC29A2
   Evidence: PMID 12838422, 168203, 3728675, 8438778, 12006583, 14747464, 16595656, 17187757, 17279066, 6778226, 7479738, 7419607, 1260500 Closed in the default model.

1627. MAR04985
   guanine [cytosol] → guanine [extracellular]
   Genes: SLC29A2
   Evidence: PMID 12838422, 168203, 3728675, 8438778, 12006583, 14747464, 16595656, 17187757, 17279066, 6778226, 7479738, 7419607, 1260500 Closed in the default model.

1628. MAR04990
   H2S [cytosol] ⇌ H2S [extracellular]

1629. MAR04993
   pyridoxine [cytosol] ⇌ pyridoxine [extracellular]
   Evidence: PMID 14977409

1630. MAR04994
   spermidine [cytosol] ⇌ spermidine [extracellular]
   Genes: SLC22A1
   Evidence: PMID 1526979

1631. MAR04996
   glucosamine [extracellular] → glucosamine [cytosol]
   Genes: SLC2A1 or SLC2A2 or SLC2A4
   Evidence: PMID 12750891

1632. MAR05000
   ethanol [cytosol] ⇌ ethanol [extracellular]

1633. MAR05002
   ribitol [cytosol] ⇌ ribitol [extracellular]
   Evidence: PMID 15234337

1634. MAR05005
   bilirubin [extracellular] + Na+ [extracellular] → bilirubin [cytosol] + Na+ [cytosol]
   Genes: CP
   Evidence: PMID 11023036, 1554704, 18021224, 4553030, 8725559 Closed in the default model.

1635. MAR05009
   NO [cytosol] ⇌ NO [extracellular]

1636. MAR05010
   pyridoxamine [cytosol] ⇌ pyridoxamine [extracellular]
   Evidence: PMID 14977409

1637. MAR05011
   methylglyoxal [cytosol] ⇌ methylglyoxal [extracellular]

1638. MAR05020
   D-3-amino-isobutanoate [cytosol] → D-3-amino-isobutanoate [extracellular]

1639. MAR05023
   NH4+ [cytosol] → NH4+ [extracellular]
   Genes: RHAG Closed in the default model.

1640. MAR05198
   albumin [cytosol] → albumin [extracellular]
   Evidence: PMID 15843442, 2396980, 3578517, 9160046 Closed in the default model.

1641. MAR05197
   albumin [extracellular] → albumin [lysosome]
   Evidence: PMID 15843442, 2396980, 3578517, 9160046 Closed in the default model.

1642. MAR05200
   antichymotrypsin [cytosol] → antichymotrypsin [extracellular] Closed in the default model.

1643. MAR05199
   antichymotrypsin [extracellular] → antichymotrypsin [lysosome] Closed in the default model.

1644. MAR05202
   antitrypsin [cytosol] ⇌ antitrypsin [extracellular]
   Evidence: PMID 12023832, 15843442, 2396980, 3578517, 7544533, 9160046

1645. MAR05201
   antitrypsin [extracellular] → antitrypsin [lysosome]
   Evidence: PMID 12023832, 15843442, 2396980, 3578517, 7544533, 9160046 Closed in the default model.

1646. MAR05206
   apoA1 [cytosol] → apoA1 [extracellular]
   Evidence: PMID 15976321, 16680030 Closed in the default model.

1647. MAR05204
   apoA1 [extracellular] → apoA1 [lysosome]
   Evidence: PMID 12006608 Closed in the default model.

1648. MAR05213
   fibrinogen [cytosol] → fibrinogen [extracellular]
   Evidence: PMID 10766195, 11460506, 18676163, 2695254 Closed in the default model.

1649. MAR05212
   fibrinogen [extracellular] → fibrinogen [lysosome]
   Evidence: PMID 10766195, 11460506, 18676163, 2695254 Closed in the default model.

1650. MAR05215
   haptoglobin [cytosol] → haptoglobin [extracellular] Closed in the default model.

1651. MAR05214
   haptoglobin [extracellular] → haptoglobin [lysosome] Closed in the default model.

1652. MAR05216
   plasminogen [cytosol] → plasminogen [extracellular] Closed in the default model.

1653. MAR05217
   plasminogen [extracellular] → plasminogen [lysosome] Closed in the default model.

1654. MAR05219
   prothrombin [cytosol] → prothrombin [extracellular] Closed in the default model.

1655. MAR05218
   prothrombin [extracellular] → prothrombin [lysosome] Closed in the default model.

1656. MAR05221
   MAM00186c [cytosol] ⇌ MAM00186s [extracellular]

1657. MAR05220
   MAM00186s [extracellular] → MAM00186l [lysosome] Closed in the default model.

1658. MAR05231
   LPL [cytosol] → LPL [extracellular] Closed in the default model.

1659. MAR05232
   HDL remnant [extracellular] → HDL remnant [lysosome] Closed in the default model.

1660. MAR05236
   HDL [endoplasmic reticulum] → HDL [extracellular] Closed in the default model.

1661. MAR05237
   LDL remnant [extracellular] → LDL remnant [lysosome] Closed in the default model.

1662. MAR05240
   LDL [endoplasmic reticulum] → LDL [extracellular] Closed in the default model.

1663. MAR05246
   chylomicron remnant [extracellular] → chylomicron remnant [lysosome]
   Genes: LDLR

1664. MAR05295, EC 3.6.3.9
   ATP [cytosol] + H2O [cytosol] + K+ [extracellular] + Na+ [cytosol] → ADP [cytosol] + H+ [cytosol] + K+ [cytosol] + Na+ [extracellular] + Pi [cytosol]
   Genes: (ATP1B4 and FXYD2 and ATP1A1) or (ATP1A2 and ATP1B2 and FXYD2) or (ATP1A2 and ATP1B3 and FXYD2) or (ATP1B4 and ATP1A3 and FXYD2) or (ATP1A3 and FXYD2 and ATP1B1) or (ATP1A3 and ATP1B2 and FXYD2) or (ATP1B3 and ATP1A3 and FXYD2) or (ATP1B4 and ATP1A4 and FXYD2) or (ATP1A4 and FXYD2 and ATP1B1) or (ATP1B2 and ATP1A4 and FXYD2) or (ATP1B3 and ATP1A4 and FXYD2) or (FXYD2 and ATP1B1 and ATP1A1) or (ATP1B2 and FXYD2 and ATP1A1) or (ATP1B3 and FXYD2 and ATP1A1) or (ATP1A2 and ATP1B4 and FXYD2) or (ATP1A2 and FXYD2 and ATP1B1)
   Evidence: PMID 2835623, 6258180

1665. MAR05296
   methanol [cytosol] ⇌ methanol [extracellular]

1666. MAR05303
   ATP [cytosol] ⇌ ATP [extracellular]
   Evidence: PMID 10913128, 11147574, 11557556, 12269403, 14613890, 15210701, 15958381, 17124168, 179827, 18697206, 3031070, 3244197, 9305892

1667. MAR05413
   H+ [extracellular] + Pi [extracellular] → H+ [cytosol] + Pi [cytosol]
   Genes: SLC20A1 or SLC20A2 Closed in the default model.

1668. MAR05429
   ATP [cytosol] + H2O [cytosol] + 2 K+ [extracellular] + 3 Na+ [cytosol] → ADP [cytosol] + H+ [cytosol] + 2 K+ [cytosol] + 3 Na+ [extracellular] + Pi [cytosol]
   Genes: (ATP1B4 and FXYD2 and ATP1A1) or (ATP1A2 and ATP1B2 and FXYD2) or (ATP1A2 and ATP1B3 and FXYD2) or (ATP1B4 and ATP1A3 and FXYD2) or (ATP1A3 and FXYD2 and ATP1B1) or (ATP1A3 and ATP1B2 and FXYD2) or (ATP1B3 and ATP1A3 and FXYD2) or (ATP1B4 and ATP1A4 and FXYD2) or (ATP1A4 and FXYD2 and ATP1B1) or (ATP1B2 and ATP1A4 and FXYD2) or (ATP1B3 and ATP1A4 and FXYD2) or (FXYD2 and ATP1B1 and ATP1A1) or (ATP1B2 and FXYD2 and ATP1A1) or (ATP1B3 and FXYD2 and ATP1A1) or (ATP1A2 and ATP1B4 and FXYD2) or (ATP1A2 and FXYD2 and ATP1B1)

1669. MAR05430
   H+ [cytosol] + Na+ [extracellular] → H+ [extracellular] + Na+ [cytosol]
   Genes: SLC9A3 or SLC9A1 or SLC9A2 or SLC9A5 or SLC9A4 or SLC9A9 Closed in the default model.

1670. MAR05433
   K+ [cytosol] → K+ [extracellular]
   Genes: (ABCC8 and KCNJ8) or (ABCC9 and KCNJ8) or (ABCC8 and KCNJ11) or (ABCC9 and KCNJ11) Closed in the default model.

1671. MAR05435
   2 Na+ [extracellular] + taurolithocholate [extracellular] → 2 Na+ [cytosol] + taurolithocholate [cytosol]
   Genes: SLC10A1 or SLC10A2
   Evidence: PMID 11076396, 11819755, 17404808, 6384004 Closed in the default model.

1672. MAR05436
   glycolithocholate [extracellular] + 2 Na+ [extracellular] → glycolithocholate [cytosol] + 2 Na+ [cytosol]
   Genes: SLC10A1 or SLC10A2
   Evidence: PMID 11076396, 11819755, 17404808, 6384004

1673. MAR05437
   2 Na+ [extracellular] + tauroursodeoxycholate [extracellular] → 2 Na+ [cytosol] + tauroursodeoxycholate [cytosol]
   Genes: SLC10A1 or SLC10A2
   Evidence: PMID 11076396, 11819755, 17404808, 6384004 Closed in the default model.

1674. MAR05438
   glycoursodeoxycholate [extracellular] + 2 Na+ [extracellular] → glycoursodeoxycholate [cytosol] + 2 Na+ [cytosol]
   Genes: SLC10A1 or SLC10A2
   Evidence: PMID 11076396, 11819755, 17404808, 6384004 Closed in the default model.

1675. MAR05440
   bilirubin [extracellular] → bilirubin [cytosol]
   Evidence: PMID 12883891, 12856180, 11023036, 1554704, 18021224, 4553030, 793184, 8725559, 8781017, 12739169 Closed in the default model.

1676. MAR05993
   citrate [extracellular] + H+ [extracellular] → citrate [cytosol] + H+ [cytosol]

1677. MAR05994
   citrate [extracellular] + Na+ [extracellular] → citrate [cytosol] + Na+ [cytosol]
   Genes: SLC13A2 or SLC13A5 Closed in the default model.

1678. MAR05995
   citrate [extracellular] + 2 Na+ [extracellular] → citrate [cytosol] + 2 Na+ [cytosol]
   Genes: SLC13A2 Closed in the default model.

1679. MAR05996
   citrate [extracellular] + 3 Na+ [extracellular] → citrate [cytosol] + 3 Na+ [cytosol]
   Genes: SLC7A6 or SLC13A3
   Evidence: PMID 12739168, 12915942 Closed in the default model.

1680. MAR05997
   citrate [extracellular] + 4 Na+ [extracellular] → citrate [cytosol] + 4 Na+ [cytosol]
   Genes: SLC13A5
   Evidence: PMID 12915942 Closed in the default model.

1681. MAR06057
   Na+ [extracellular] + Pi [extracellular] → Na+ [cytosol] + Pi [cytosol]
   Genes: SLC17A1
   Evidence: PMID 12811560 Closed in the default model.

1682. MAR06247
   prostaglandin F2alpha [extracellular] → prostaglandin F2alpha [cytosol]
   Genes: SLC22A2 or SLC22A3 or SLCO2A1 or SLC22A1
   Evidence: PMID 12883891, 12856180, 11023036, 1554704, 18021224, 4553030, 793184, 8725559, 8781017, 12739169 Closed in the default model.

1683. MAR06252
   20-hydroxy-arachidonate [cytosol] → 20-hydroxy-arachidonate [extracellular]
   Evidence: PMID 12883891, 12856180, 11023036, 1554704, 18021224, 4553030, 793184, 8725559, 8781017, 12739169 Closed in the default model.

1684. MAR06266
   prostaglandin D2 [extracellular] → prostaglandin D2 [cytosol]
   Genes: SLCO2A1
   Evidence: PMID 12883891, 12856180, 11023036, 1554704, 18021224, 4553030, 793184, 8725559, 8781017, 12739169 Closed in the default model.

1685. MAR06406
   ATP [cytosol] + H2O [cytosol] + lipoic acid [extracellular] + 2 Na+ [extracellular] → ADP [cytosol] + H+ [cytosol] + lipoic acid [cytosol] + 2 Na+ [cytosol] + Pi [cytosol]
   Genes: SLC5A6
   Evidence: PMID 16415531

1686. MAR06424
   alpha-tocotrienol [cytosol] ⇌ alpha-tocotrienol [extracellular]

1687. MAR06439
   gamma-tocotrienol [extracellular] → gamma-tocotrienol [cytosol]

1688. MAR06440
   gamma-tocotrienol [cytosol] → gamma-tocotrienol [endoplasmic reticulum] Closed in the default model.

1689. MAR06462
   gamma-tocopherol [cytosol] ⇌ gamma-tocopherol [extracellular]

1690. MAR06474
   alpha-tocopherol [cytosol] ⇌ alpha-tocopherol [extracellular]
   Genes: NPC1L1 and SCARB1

1691. MAR06512
   FAD [cytosol] ⇌ FAD [extracellular]
   Genes: MTREX or PHPT1 or MTMR1 or PLPP1 or TRNT1 or MTMR2 or SGPP1 or MTMR6 or PLPP2 or PLPP3 or SGPP2
   Evidence: PMID 14977409, 17466261

1692. MAR06516
   hydrogen-cyanide [cytosol] ⇌ hydrogen-cyanide [extracellular]

1693. MAR06628
   retinol [extracellular] → retinol [cytosol]
   Genes: (RBP1 and STRA6 and RBP4) or (RBP2 and STRA6 and RBP4)

1694. MAR06629
   retinol [cytosol] ⇌ retinol [endoplasmic reticulum]

1695. MAR07109
   benzo[a]pyrene [extracellular] → benzo[a]pyrene [cytosol]

1696. MAR07111
   naphthalene [extracellular] → naphthalene [cytosol]

1697. MAR07113
   aflatoxin B1 [extracellular] → aflatoxin B1 [cytosol]

1698. MAR07115
   trichloroethene [extracellular] → trichloroethene [cytosol]

1699. MAR07117
   bromobenzene [extracellular] → bromobenzene [cytosol]

1700. MAR07119
   7,12-dimethylbenz[a]anthracene [extracellular] → 7,12-dimethylbenz[a]anthracene [cytosol]

1701. MAR07121
   4-(n-nitrosomethylamino)-1-(3-pyridyl)-1-butanone [extracellular] → 4-(n-nitrosomethylamino)-1-(3-pyridyl)-1-butanone [cytosol]

1702. MAR07123
   1-nitronaphthalene [extracellular] → 1-nitronaphthalene [cytosol]

1703. MAR07125
   1,1-dichloroethylene [extracellular] → 1,1-dichloroethylene [cytosol]

1704. MAR07127
   1,2-dibromoethane [extracellular] → 1,2-dibromoethane [cytosol]

1705. MAR07223
   heparan sulfate proteoglycan [Golgi apparatus] → heparan sulfate proteoglycan [extracellular]

1706. MAR07224
   heparan sulfate proteoglycan [extracellular] → heparan sulfate proteoglycan [lysosome]

1707. MAR07253
   xylitol [cytosol] ⇌ xylitol [extracellular]

1708. MAR07372
   keratan sulfate I [Golgi apparatus] → keratan sulfate I [extracellular]

1709. MAR07374
   keratan sulfate I [extracellular] → keratan sulfate I [lysosome]

1710. MAR07453
   keratan sulfate II (core 2-linked) [Golgi apparatus] → keratan sulfate II (core 2-linked) [extracellular] Closed in the default model.

1711. MAR07454
   keratan sulfate II (core 2-linked) [extracellular] → keratan sulfate II (core 2-linked) [lysosome]

1712. MAR07482
   keratan sulfate II (core 4-linked) [Golgi apparatus] → keratan sulfate II (core 4-linked) [extracellular] Closed in the default model.

1713. MAR07483
   keratan sulfate II (core 4-linked) [extracellular] → keratan sulfate II (core 4-linked) [lysosome]

1714. MAR07499
   chondroitin sulfate A (GalNAc4S-GlcA) proteoglycan [Golgi apparatus] → chondroitin sulfate A (GalNAc4S-GlcA) proteoglycan [extracellular]
   Genes: SLC29A2

1715. MAR07500
   chondroitin sulfate A (GalNAc4S-GlcA) proteoglycan [extracellular] → chondroitin sulfate A (GalNAc4S-GlcA) proteoglycan [lysosome]

1716. MAR07511
   chondroitin sulfate B - dermatan sulfate (IdoA2S-GalNAc4S) proteoglycan [Golgi apparatus] → chondroitin sulfate B - dermatan sulfate (IdoA2S-GalNAc4S) proteoglycan [extracellular] Closed in the default model.

1717. MAR07512
   chondroitin sulfate B - dermatan sulfate (IdoA2S-GalNAc4S) proteoglycan [extracellular] → chondroitin sulfate B - dermatan sulfate (IdoA2S-GalNAc4S) proteoglycan [lysosome]

1718. MAR07523
   chondroitin sulfate C (GalNAc6S-GlcA) proteoglycan [Golgi apparatus] → chondroitin sulfate C (GalNAc6S-GlcA) proteoglycan [extracellular] Closed in the default model.

1719. MAR07524
   chondroitin sulfate C (GalNAc6S-GlcA) proteoglycan [extracellular] → chondroitin sulfate C (GalNAc6S-GlcA) proteoglycan [lysosome]

1720. MAR07539
   chondroitin sulfate D (GlcNAc6S-GlcA2S) proteoglycan [Golgi apparatus] → chondroitin sulfate D (GlcNAc6S-GlcA2S) proteoglycan [extracellular] Closed in the default model.

1721. MAR07540
   chondroitin sulfate D (GlcNAc6S-GlcA2S) proteoglycan [extracellular] → chondroitin sulfate D (GlcNAc6S-GlcA2S) proteoglycan [lysosome]

1722. MAR07555
   chondroitin sulfate E (GalNAc4,6diS-GlcA) proteoglycan [Golgi apparatus] → chondroitin sulfate E (GalNAc4,6diS-GlcA) proteoglycan [extracellular] Closed in the default model.

1723. MAR07556
   chondroitin sulfate E (GalNAc4,6diS-GlcA) proteoglycan [extracellular] → chondroitin sulfate E (GalNAc4,6diS-GlcA) proteoglycan [lysosome]

1724. MAR07579
   PA6 [Golgi apparatus] → PA6 [extracellular] Closed in the default model.

1725. MAR07581
   PA6 [extracellular] → PA6 [lysosome]

1726. MAR07583
   n2m2nmasn [Golgi apparatus] ⇌ n2m2nmasn [extracellular]

1727. MAR07584
   n2m2nmasn [extracellular] → n2m2nmasn [lysosome]

1728. MAR07608
   2-acetyl-1-alkyl-sn-glycero-3-phosphocholine [cytosol] ⇌ 2-acetyl-1-alkyl-sn-glycero-3-phosphocholine [extracellular]

1729. MAR07609
   1-organyl-2-lyso-sn-glycero-3-phosphocholine [cytosol] → 1-organyl-2-lyso-sn-glycero-3-phosphocholine [extracellular] Closed in the default model.

1730. MAR07634
   3 5-hydroxy-L-tryptophan [cytosol] + 2 ATP [cytosol] + 2 H2O [cytosol] → 3 5-hydroxy-L-tryptophan [extracellular] + 2 ADP [cytosol] + 2 H+ [cytosol] + 2 Pi [cytosol]
   Genes: SLC18A1 or SLC18A2

1731. MAR07635
   3 adrenaline [cytosol] + 2 ATP [cytosol] + 2 H2O [cytosol] → 2 ADP [cytosol] + 3 adrenaline [extracellular] + 2 H+ [cytosol] + 2 Pi [cytosol]
   Genes: SLC18A1 or SLC18A2

1732. MAR07679
   1-methylnicotinamide [cytosol] + ATP [cytosol] + H2O [cytosol] → 1-methylnicotinamide [extracellular] + ADP [cytosol] + H+ [cytosol] + Pi [cytosol] Closed in the default model.

1733. MAR09618
   1-methylnicotinamide [cytosol] ⇌ 1-methylnicotinamide [extracellular]
   Genes: SLC22A2 or SLC22A1

1734. MAR07680
   cys-gly [extracellular] + 2 H+ [extracellular] → cys-gly [cytosol] + 2 H+ [cytosol]
   Genes: SLC15A1 or SLC15A2 Closed in the default model.

1735. MAR07690
   PNP [cytosol] → PNP [extracellular] Closed in the default model.

1736. MAR07691
   ATP [cytosol] + cAMP [cytosol] + H2O [cytosol] → ADP [cytosol] + cAMP [extracellular] + H+ [cytosol] + Pi [cytosol]
   Genes: ABCC5 or ABCC11 or ABCC4

1737. MAR07692
   ATP [cytosol] + cGMP [cytosol] + H2O [cytosol] → ADP [cytosol] + cGMP [extracellular] + H+ [cytosol] + Pi [cytosol]
   Genes: ABCC5 or ABCC11 or ABCC4

1738. MAR07735
   heme [cytosol] → heme [extracellular]
   Genes: SLC46A1
   Evidence: PMID 17129779 Closed in the default model.

1739. MAR07774
   NAD+ [cytosol] → NAD+ [extracellular]

1740. MAR07781
   ADP [cytosol] → ADP [extracellular] Closed in the default model.

1741. MAR07787
   CTP [cytosol] → CTP [extracellular] Closed in the default model.

1742. MAR07798
   CO [cytosol] ⇌ CO [extracellular]

1743. MAR07896
   ethanolamine [cytosol] ⇌ ethanolamine [extracellular]

1744. MAR07898
   ITP [cytosol] ⇌ ITP [extracellular]

1745. MAR07900
   dITP [cytosol] ⇌ dITP [extracellular]

1746. MAR07903
   malonate [cytosol] → malonate [extracellular] Closed in the default model.

1747. MAR07904
   Na+ [extracellular] + selenate [extracellular] → Na+ [cytosol] + selenate [cytosol]
   Genes: SLC13A1

1748. MAR07905
   ADP-ribose [cytosol] ⇌ ADP-ribose [extracellular]
   Genes: CD38

1749. MAR07906
   dihydroneopterin [cytosol] → dihydroneopterin [extracellular] Closed in the default model.

1750. MAR07961
   6beta-hydroxytestosterone [cytosol] → 6beta-hydroxytestosterone [extracellular] Closed in the default model.

1751. MAR07964
   ATP [cytosol] + estrone-glucuronide [cytosol] + H2O [cytosol] → ADP [cytosol] + estrone-glucuronide [extracellular] + H+ [cytosol] + Pi [cytosol]
   Genes: ABCC3

1752. MAR07967
   androsterone-glucuronide [cytosol] + ATP [cytosol] + H2O [cytosol] → ADP [cytosol] + androsterone-glucuronide [extracellular] + H+ [cytosol] + Pi [cytosol]
   Genes: ABCC1

1753. MAR07975
   5alpha-dihydrotestosterone-sulfate [cytosol] → 5alpha-dihydrotestosterone-sulfate [extracellular] Closed in the default model.

1754. MAR07979
   testosterone sulfate [cytosol] → testosterone sulfate [extracellular] Closed in the default model.

1755. MAR07982
   ATP [cytosol] + etiocholan-3alpha-ol-17-one 3-glucuronide [cytosol] + H2O [cytosol] → ADP [cytosol] + etiocholan-3alpha-ol-17-one 3-glucuronide [extracellular] + H+ [cytosol] + Pi [cytosol]
   Genes: ABCC1

1756. MAR07986
   16-glucuronide-estriol [cytosol] + ATP [cytosol] + H2O [cytosol] → 16-glucuronide-estriol [extracellular] + ADP [cytosol] + H+ [cytosol] + Pi [cytosol]
   Genes: ABCC1 Closed in the default model.

1757. MAR07990
   5alpha-dihydrotestosterone-glucuronide [cytosol] + ATP [cytosol] + H2O [cytosol] → 5alpha-dihydrotestosterone-glucuronide [extracellular] + ADP [cytosol] + H+ [cytosol] + Pi [cytosol]
   Genes: ABCC1 Closed in the default model.

1758. MAR07994
   vitamin D2 [cytosol] ⇌ vitamin D2 [extracellular]

1759. MAR07997
   25-hydroxyvitamin D2 [cytosol] ⇌ 25-hydroxyvitamin D2 [extracellular]

1760. MAR08010
   calcidiol [cytosol] ⇌ calcidiol [extracellular]

1761. MAR08023
   [protein]-L-lysine [cytosol] → [protein]-L-lysine [extracellular] Closed in the default model.

1762. Peptide (Lysine) Nuclear Transport via Diffusion (MAR01597), EC 3.1.4.17
   [protein]-L-lysine [extracellular] → [protein]-L-lysine [nucleus] Closed in the default model.

1763. MAR08024
   [protein]-L-lysine [cytosol] ⇌ [protein]-L-lysine [nucleus]